Pathway: Metabolic pathways - Ligilactobacillus salivarius UCC118 (part 1 of 4)
KEGG pathway lsl01100
Organism: Ligilactobacillus salivarius UCC118 (Prokaryotes > Bacteria > Bacilli > Ligilactobacillus)
Projected from a reference pathway through KEGG orthologs, so not all of it need apply to this organism.
Class: Pathway map

## Fatty acid biosynthesis, elongation (module M00083, complete in this genome)
1) Acetyl-[acyl-carrier protein] + Malonyl-[acyl-carrier protein] <=> Acetoacetyl-[acp]. Acetyl-[acyl-carrier protein] + Malonyl-[acyl-carrier protein] <=> Acetoacetyl-[acp] + CO2 + Acyl-carrier protein (R04355, EC 2.3.1.179). Catalysed by 3-oxoacyl-[acyl-carrier-protein] synthase II: fabB (LSL_0455).
2) Acetoacetyl-[acp] <=> (3R)-3-Hydroxybutanoyl-[acyl-carrier protein]. (3R)-3-Hydroxybutanoyl-[acyl-carrier protein] + NADP+ <=> Acetoacetyl-[acp] + NADPH + H+ (R04533, EC 1.1.1.100). Catalysed by 3-oxoacyl-[acyl-carrier protein] reductase: LSL_0148, fabG (LSL_0454), fabG (LSL_1133), LSL_1468.
3) (3R)-3-Hydroxybutanoyl-[acyl-carrier protein] <=> But-2-enoyl-[acyl-carrier protein]. (3R)-3-Hydroxybutanoyl-[acyl-carrier protein] <=> But-2-enoyl-[acyl-carrier protein] + H2O (R04428, EC 4.2.1.59). Catalysed by 3-hydroxyacyl-[acyl-carrier-protein] dehydratase: fabA (LSL_0449), fabA (LSL_0457).
4) But-2-enoyl-[acyl-carrier protein] <=> Butyryl-[acp]. Butyryl-[acp] + NAD+ <=> But-2-enoyl-[acyl-carrier protein] + NADH + H+ (R04429, EC 1.3.1.9). Catalysed by enoyl-[acyl-carrier protein] reductase I: fabI (LSL_0461); enoyl-[acyl-carrier protein] reductase II: LSL_1900. Alternatively: Butyryl-[acp] + NADP+ <=> But-2-enoyl-[acyl-carrier protein] + NADPH + H+ (R04430, EC 1.3.1.10). Catalysed by enoyl-[acyl-carrier protein] reductase I: fabI.
5) Butyryl-[acp] + Malonyl-[acyl-carrier protein] <=> 3-Oxohexanoyl-[acp]. Butyryl-[acp] + Malonyl-[acyl-carrier protein] <=> 3-Oxohexanoyl-[acp] + CO2 + Acyl-carrier protein (R04952, EC 2.3.1.179). Catalysed by 3-oxoacyl-[acyl-carrier-protein] synthase II: fabB.
6) 3-Oxohexanoyl-[acp] <=> (3R)-3-Hydroxyhexanoyl-[acyl-carrier protein]. (3R)-3-Hydroxyhexanoyl-[acyl-carrier protein] + NADP+ <=> 3-Oxohexanoyl-[acp] + NADPH + H+ (R04953, EC 1.1.1.100). Catalysed by 3-oxoacyl-[acyl-carrier protein] reductase: LSL_0148, fabG, LSL_1468.
7) (3R)-3-Hydroxyhexanoyl-[acyl-carrier protein] <=> trans-Hex-2-enoyl-[acp]. (3R)-3-Hydroxyhexanoyl-[acyl-carrier protein] <=> trans-Hex-2-enoyl-[acp] + H2O (R04954, EC 4.2.1.59). Catalysed by 3-hydroxyacyl-[acyl-carrier-protein] dehydratase: fabA.
8) trans-Hex-2-enoyl-[acp] <=> Hexanoyl-[acp]. Hexanoyl-[acp] + NAD+ <=> trans-Hex-2-enoyl-[acp] + NADH + H+ (R04955, EC 1.3.1.9). Catalysed by enoyl-[acyl-carrier protein] reductase I: fabI; enoyl-[acyl-carrier protein] reductase II: LSL_1900. Alternatively: Hexanoyl-[acp] + NADP+ <=> trans-Hex-2-enoyl-[acp] + NADPH + H+ (R04956, EC 1.3.1.10). Catalysed by enoyl-[acyl-carrier protein] reductase I: fabI.
9) Hexanoyl-[acp] + Malonyl-[acyl-carrier protein] <=> 3-Oxooctanoyl-[acp]. Hexanoyl-[acp] + Malonyl-[acyl-carrier protein] <=> 3-Oxooctanoyl-[acp] + CO2 + Acyl-carrier protein (R04957, EC 2.3.1.179). Catalysed by 3-oxoacyl-[acyl-carrier-protein] synthase II: fabB.
10) 3-Oxooctanoyl-[acp] <=> (3R)-3-Hydroxyoctanoyl-[acyl-carrier protein]. (3R)-3-Hydroxyoctanoyl-[acyl-carrier protein] + NADP+ <=> 3-Oxooctanoyl-[acp] + NADPH + H+ (R04536, EC 1.1.1.100). Catalysed by 3-oxoacyl-[acyl-carrier protein] reductase: LSL_0148, fabG, LSL_1468.
11) (3R)-3-Hydroxyoctanoyl-[acyl-carrier protein] <=> trans-Oct-2-enoyl-[acp]. (3R)-3-Hydroxyoctanoyl-[acyl-carrier protein] <=> trans-Oct-2-enoyl-[acp] + H2O (R04537, EC 4.2.1.59). Catalysed by 3-hydroxyacyl-[acyl-carrier-protein] dehydratase: fabA.
12) trans-Oct-2-enoyl-[acp] <=> Octanoyl-[acp]. Octanoyl-[acp] + NAD+ <=> trans-Oct-2-enoyl-[acp] + NADH + H+ (R04958, EC 1.3.1.9). Catalysed by enoyl-[acyl-carrier protein] reductase I: fabI; enoyl-[acyl-carrier protein] reductase II: LSL_1900. Alternatively: Octanoyl-[acp] + NADP+ <=> trans-Oct-2-enoyl-[acp] + NADPH + H+ (R04959, EC 1.3.1.10). Catalysed by enoyl-[acyl-carrier protein] reductase I: fabI.
13) Octanoyl-[acp] + Malonyl-[acyl-carrier protein] <=> 3-Oxodecanoyl-[acp]. Octanoyl-[acp] + Malonyl-[acyl-carrier protein] <=> 3-Oxodecanoyl-[acp] + CO2 + Acyl-carrier protein (R04960, EC 2.3.1.179). Catalysed by 3-oxoacyl-[acyl-carrier-protein] synthase II: fabB.
14) 3-Oxodecanoyl-[acp] <=> (3R)-3-Hydroxydecanoyl-[acyl-carrier protein]. (3R)-3-Hydroxydecanoyl-[acyl-carrier protein] + NADP+ <=> 3-Oxodecanoyl-[acp] + NADPH (R04534, EC 1.1.1.100). Catalysed by 3-oxoacyl-[acyl-carrier protein] reductase: LSL_0148, fabG, LSL_1468.
15) (3R)-3-Hydroxydecanoyl-[acyl-carrier protein] <=> trans-Dec-2-enoyl-[acp]. (3R)-3-Hydroxydecanoyl-[acyl-carrier protein] <=> trans-Dec-2-enoyl-[acp] + H2O (R04535, EC 4.2.1.59). Catalysed by 3-hydroxyacyl-[acyl-carrier-protein] dehydratase: fabA.
16) trans-Dec-2-enoyl-[acp] <=> Decanoyl-[acp]. Decanoyl-[acp] + NAD+ <=> trans-Dec-2-enoyl-[acp] + NADH + H+ (R04961, EC 1.3.1.9). Catalysed by enoyl-[acyl-carrier protein] reductase I: fabI; enoyl-[acyl-carrier protein] reductase II: LSL_1900. Alternatively: Decanoyl-[acp] + NADP+ <=> trans-Dec-2-enoyl-[acp] + NADPH + H+ (R04962, EC 1.3.1.10). Catalysed by enoyl-[acyl-carrier protein] reductase I: fabI.
17) Decanoyl-[acp] + Malonyl-[acyl-carrier protein] <=> 3-Oxododecanoyl-[acp]. Decanoyl-[acp] + Malonyl-[acyl-carrier protein] <=> 3-Oxododecanoyl-[acp] + CO2 + Acyl-carrier protein (R04963, EC 2.3.1.179). Catalysed by 3-oxoacyl-[acyl-carrier-protein] synthase II: fabB.
18) 3-Oxododecanoyl-[acp] <=> (3R)-3-Hydroxydodecanoyl-[acyl-carrier protein]. (3R)-3-Hydroxydodecanoyl-[acyl-carrier protein] + NADP+ <=> 3-Oxododecanoyl-[acp] + NADPH + H+ (R04964, EC 1.1.1.100). Catalysed by 3-oxoacyl-[acyl-carrier protein] reductase: LSL_0148, fabG, LSL_1468.
19) (3R)-3-Hydroxydodecanoyl-[acyl-carrier protein] <=> trans-Dodec-2-enoyl-[acp]. (3R)-3-Hydroxydodecanoyl-[acyl-carrier protein] <=> trans-Dodec-2-enoyl-[acp] + H2O (R04965, EC 4.2.1.59). Catalysed by 3-hydroxyacyl-[acyl-carrier-protein] dehydratase: fabA.
20) trans-Dodec-2-enoyl-[acp] <=> Dodecanoyl-[acyl-carrier protein]. Dodecanoyl-[acyl-carrier protein] + NAD+ <=> trans-Dodec-2-enoyl-[acp] + NADH + H+ (R04724, EC 1.3.1.9). Catalysed by enoyl-[acyl-carrier protein] reductase I: fabI; enoyl-[acyl-carrier protein] reductase II: LSL_1900. Alternatively: Dodecanoyl-[acyl-carrier protein] + NADP+ <=> trans-Dodec-2-enoyl-[acp] + NADPH + H+ (R04725, EC 1.3.1.10). Catalysed by enoyl-[acyl-carrier protein] reductase I: fabI.
21) Dodecanoyl-[acyl-carrier protein] + Malonyl-[acyl-carrier protein] <=> 3-Oxotetradecanoyl-[acp]. Dodecanoyl-[acyl-carrier protein] + Malonyl-[acyl-carrier protein] <=> 3-Oxotetradecanoyl-[acp] + CO2 + Acyl-carrier protein (R04726, EC 2.3.1.179). Catalysed by 3-oxoacyl-[acyl-carrier-protein] synthase II: fabB.
22) 3-Oxotetradecanoyl-[acp] <=> (3R)-3-Hydroxytetradecanoyl-[acyl-carrier protein]. (3R)-3-Hydroxytetradecanoyl-[acyl-carrier protein] + NADP+ <=> 3-Oxotetradecanoyl-[acp] + NADPH + H+ (R04566, EC 1.1.1.100). Catalysed by 3-oxoacyl-[acyl-carrier protein] reductase: LSL_0148, fabG, LSL_1468.
23) (3R)-3-Hydroxytetradecanoyl-[acyl-carrier protein] <=> trans-Tetradec-2-enoyl-[acp]. (3R)-3-Hydroxytetradecanoyl-[acyl-carrier protein] <=> trans-Tetradec-2-enoyl-[acp] + H2O (R04568, EC 4.2.1.59). Catalysed by 3-hydroxyacyl-[acyl-carrier-protein] dehydratase: fabA.
24) trans-Tetradec-2-enoyl-[acp] <=> Tetradecanoyl-[acp]. Tetradecanoyl-[acp] + NAD+ <=> trans-Tetradec-2-enoyl-[acp] + NADH + H+ (R04966, EC 1.3.1.9). Catalysed by enoyl-[acyl-carrier protein] reductase I: fabI; enoyl-[acyl-carrier protein] reductase II: LSL_1900. Alternatively: Tetradecanoyl-[acp] + NADP+ <=> trans-Tetradec-2-enoyl-[acp] + NADPH + H+ (R04967, EC 1.3.1.10). Catalysed by enoyl-[acyl-carrier protein] reductase I: fabI.
25) Tetradecanoyl-[acp] + Malonyl-[acyl-carrier protein] <=> 3-Oxohexadecanoyl-[acp]. Tetradecanoyl-[acp] + Malonyl-[acyl-carrier protein] <=> 3-Oxohexadecanoyl-[acp] + CO2 + Acyl-carrier protein (R04968, EC 2.3.1.179). Catalysed by 3-oxoacyl-[acyl-carrier-protein] synthase II: fabB.
26) 3-Oxohexadecanoyl-[acp] <=> (3R)-3-Hydroxypalmitoyl-[acyl-carrier protein]. (3R)-3-Hydroxypalmitoyl-[acyl-carrier protein] + NADP+ <=> 3-Oxohexadecanoyl-[acp] + NADPH + H+ (R04543, EC 1.1.1.100). Catalysed by 3-oxoacyl-[acyl-carrier protein] reductase: LSL_0148, fabG, LSL_1468.
27) (3R)-3-Hydroxypalmitoyl-[acyl-carrier protein] <=> trans-Hexadec-2-enoyl-[acp]. (3R)-3-Hydroxypalmitoyl-[acyl-carrier protein] <=> trans-Hexadec-2-enoyl-[acp] + H2O (R04544, EC 4.2.1.59). Catalysed by 3-hydroxyacyl-[acyl-carrier-protein] dehydratase: fabA.
28) trans-Hexadec-2-enoyl-[acp] <=> Hexadecanoyl-[acp]. Hexadecanoyl-[acp] + NAD+ <=> trans-Hexadec-2-enoyl-[acp] + NADH + H+ (R04969, EC 1.3.1.9). Catalysed by enoyl-[acyl-carrier protein] reductase I: fabI; enoyl-[acyl-carrier protein] reductase II: LSL_1900. Alternatively: Hexadecanoyl-[acp] + NADP+ <=> trans-Hexadec-2-enoyl-[acp] + NADPH + H+ (R04970, EC 1.3.1.10). Catalysed by enoyl-[acyl-carrier protein] reductase I: fabI.

## Pentose phosphate pathway (Pentose phosphate cycle) (module M00004, complete in this genome)
1) beta-D-Glucose 6-phosphate <=> D-Glucono-1,5-lactone 6-phosphate. beta-D-Glucose 6-phosphate + NADP+ <=> D-Glucono-1,5-lactone 6-phosphate + NADPH + H+ (R02736, EC 1.1.1.363, 1.1.1.49). Catalysed by glucose-6-phosphate 1-dehydrogenase: zwf (LSL_0462). Alternatively: beta-D-Glucose 6-phosphate + NAD+ <=> D-Glucono-1,5-lactone 6-phosphate + NADH + H+ (R10907, EC 1.1.1.363). Catalysed by glucose-6-phosphate 1-dehydrogenase: zwf.
2) D-Glucono-1,5-lactone 6-phosphate <=> 6-Phospho-D-gluconate. D-Glucono-1,5-lactone 6-phosphate + H2O <=> 6-Phospho-D-gluconate (R02035, EC 3.1.1.31). Catalysed by 6-phosphogluconolactonase: LSL_1142.
3) 6-Phospho-D-gluconate <=> D-Ribulose 5-phosphate. 6-Phospho-D-gluconate + NADP+ <=> D-Ribulose 5-phosphate + CO2 + NADPH + H+ (R01528, EC 1.1.1.44). Catalysed by 6-phosphogluconate dehydrogenase: gnd (LSL_0645). Alternatively: 6-Phospho-D-gluconate + NAD+ <=> D-Ribulose 5-phosphate + CO2 + NADH + H+ (R10221, EC 1.1.1.343). Catalysed by 6-phosphogluconate dehydrogenase: gnd.
4) D-Ribulose 5-phosphate <=> D-Xylulose 5-phosphate (R01529, EC 5.1.3.1). Catalysed by ribulose-phosphate 3-epimerase: rpe (LSL_1807), rpe (LSL_1948).
5) From the product of step 3: D-Ribulose 5-phosphate <=> D-Ribose 5-phosphate. D-Ribose 5-phosphate <=> D-Ribulose 5-phosphate (R01056, EC 5.3.1.6). Catalysed by ribose 5-phosphate isomerase A: rpiA (LSL_1439), rpiA (LSL_1806).
6) D-Ribose 5-phosphate + D-Xylulose 5-phosphate <=> Sedoheptulose 7-phosphate + D-Glyceraldehyde 3-phosphate. Sedoheptulose 7-phosphate + D-Glyceraldehyde 3-phosphate <=> D-Ribose 5-phosphate + D-Xylulose 5-phosphate (R01641, EC 2.2.1.1). Catalysed by transketolase: tktA (LSL_1946).
7) Sedoheptulose 7-phosphate + D-Glyceraldehyde 3-phosphate <=> D-Erythrose 4-phosphate + D-Fructose 6-phosphate (R08575, EC 2.2.1.2). Catalysed by transaldolase: mipB (LSL_1947).
8) D-Erythrose 4-phosphate + D-Xylulose 5-phosphate <=> D-Fructose 6-phosphate + D-Glyceraldehyde 3-phosphate. D-Fructose 6-phosphate + D-Glyceraldehyde 3-phosphate <=> D-Erythrose 4-phosphate + D-Xylulose 5-phosphate (R01067, EC 2.2.1.1). Catalysed by transketolase: tktA.
9) D-Fructose 6-phosphate <=> alpha-D-Glucose 6-phosphate. alpha-D-Glucose 6-phosphate <=> D-Fructose 6-phosphate (R13199, EC 5.3.1.9). Catalysed by glucose-6-phosphate isomerase: pgi (LSL_0464).
10) alpha-D-Glucose 6-phosphate <=> beta-D-Glucose 6-phosphate (R02739, EC 5.3.1.9). Catalysed by glucose-6-phosphate isomerase: pgi.

## De novo purine biosynthesis, PRPP + glutamine => IMP (module M00048, complete in this genome)
1) 5-Phospho-alpha-D-ribose 1-diphosphate + L-Glutamine <=> 5-Phosphoribosylamine. 5-Phosphoribosylamine + Diphosphate + L-Glutamate <=> L-Glutamine + 5-Phospho-alpha-D-ribose 1-diphosphate + H2O (R01072, EC 2.4.2.14). Catalysed by amidophosphoribosyltransferase: purF (LSL_0667).
2) 5-Phosphoribosylamine <=> 5'-Phosphoribosylglycinamide. ATP + 5-Phosphoribosylamine + Glycine <=> ADP + Orthophosphate + 5'-Phosphoribosylglycinamide (R04144, EC 6.3.4.13). Catalysed by phosphoribosylamine---glycine ligase: purD (LSL_0671).
3) 5'-Phosphoribosylglycinamide <=> 5'-Phosphoribosyl-N-formylglycinamide. 10-Formyltetrahydrofolate + 5'-Phosphoribosylglycinamide <=> Tetrahydrofolate + 5'-Phosphoribosyl-N-formylglycinamide (R04325, EC 2.1.2.2). Catalysed by phosphoribosylglycinamide formyltransferase 1: purN (LSL_0669).
4) 5'-Phosphoribosyl-N-formylglycinamide <=> 2-(Formamido)-N1-(5'-phosphoribosyl)acetamidine. ATP + 5'-Phosphoribosyl-N-formylglycinamide + L-Glutamine + H2O <=> ADP + Orthophosphate + 2-(Formamido)-N1-(5'-phosphoribosyl)acetamidine + L-Glutamate (R04463, EC 6.3.5.3). Catalysed by phosphoribosylformylglycinamidine synthase subunit PurS: purS (LSL_0664); phosphoribosylformylglycinamidine synthase subunit PurQ / glutaminase: purQ (LSL_0665); phosphoribosylformylglycinamidine synthase subunit PurL: purL (LSL_0666).
5) 2-(Formamido)-N1-(5'-phosphoribosyl)acetamidine <=> Aminoimidazole ribotide. ATP + 2-(Formamido)-N1-(5'-phosphoribosyl)acetamidine <=> ADP + Orthophosphate + Aminoimidazole ribotide (R04208, EC 6.3.3.1). Catalysed by phosphoribosylformylglycinamidine cyclo-ligase: purM (LSL_0668).
6) Aminoimidazole ribotide <=> 5-Carboxyamino-1-(5-phospho-D-ribosyl)imidazole. ATP + Aminoimidazole ribotide + HCO3- <=> ADP + Orthophosphate + 5-Carboxyamino-1-(5-phospho-D-ribosyl)imidazole (R07404, EC 6.3.4.18). Catalysed by 5-(carboxyamino)imidazole ribonucleotide synthase: purK (LSL_0516), purK (LSL_1350).
7) 5-Carboxyamino-1-(5-phospho-D-ribosyl)imidazole <=> 1-(5-Phospho-D-ribosyl)-5-amino-4-imidazolecarboxylate (R07405, EC 5.4.99.18). Catalysed by 5-(carboxyamino)imidazole ribonucleotide mutase: purE (LSL_0515).
8) 1-(5-Phospho-D-ribosyl)-5-amino-4-imidazolecarboxylate <=> 1-(5'-Phosphoribosyl)-5-amino-4-(N-succinocarboxamide)-imidazole. ATP + 1-(5-Phospho-D-ribosyl)-5-amino-4-imidazolecarboxylate + L-Aspartate <=> ADP + Orthophosphate + 1-(5'-Phosphoribosyl)-5-amino-4-(N-succinocarboxamide)-imidazole (R04591, EC 6.3.2.6). Catalysed by phosphoribosylaminoimidazole-succinocarboxamide synthase: purC (LSL_0663).
9) 1-(5'-Phosphoribosyl)-5-amino-4-(N-succinocarboxamide)-imidazole <=> 1-(5'-Phosphoribosyl)-5-amino-4-imidazolecarboxamide. 1-(5'-Phosphoribosyl)-5-amino-4-(N-succinocarboxamide)-imidazole <=> Fumarate + 1-(5'-Phosphoribosyl)-5-amino-4-imidazolecarboxamide (R04559, EC 4.3.2.2). Catalysed by adenylosuccinate lyase: purB (LSL_0517).
10) 1-(5'-Phosphoribosyl)-5-amino-4-imidazolecarboxamide <=> 1-(5'-Phosphoribosyl)-5-formamido-4-imidazolecarboxamide. 10-Formyltetrahydrofolate + 1-(5'-Phosphoribosyl)-5-amino-4-imidazolecarboxamide <=> Tetrahydrofolate + 1-(5'-Phosphoribosyl)-5-formamido-4-imidazolecarboxamide (R04560, EC 2.1.2.3). Catalysed by phosphoribosylaminoimidazolecarboxamide formyltransferase / IMP cyclohydrolase: purH (LSL_0670).
11) 1-(5'-Phosphoribosyl)-5-formamido-4-imidazolecarboxamide <=> IMP. IMP + H2O <=> 1-(5'-Phosphoribosyl)-5-formamido-4-imidazolecarboxamide (R01127, EC 3.5.4.10). Catalysed by phosphoribosylaminoimidazolecarboxamide formyltransferase / IMP cyclohydrolase: purH.

## Glycolysis (Embden-Meyerhof pathway), glucose => pyruvate (module M00001, complete in this genome)
1) alpha-D-Glucose <=> alpha-D-Glucose 6-phosphate. ATP + alpha-D-Glucose <=> ADP + alpha-D-Glucose 6-phosphate (R01786, EC 2.7.1.2). Catalysed by glucokinase: LSL_0552.
2) alpha-D-Glucose 6-phosphate <=> D-Fructose 6-phosphate. Reaction R13199 (pgi), as in step 9 of module M00004.
3) D-Fructose 6-phosphate <=> D-Fructose 1,6-bisphosphate. ATP + D-Fructose 6-phosphate <=> ADP + D-Fructose 1,6-bisphosphate (R00756, EC 2.7.1.11). Catalysed by 6-phosphofructokinase 1: pfkA (LSL_0866).
4) D-Fructose 1,6-bisphosphate <=> Glycerone phosphate + D-Glyceraldehyde 3-phosphate (R01068, EC 4.1.2.13). Catalysed by fructose-bisphosphate aldolase, class II: fba (LSL_0406).
5) Glycerone phosphate <=> D-Glyceraldehyde 3-phosphate. D-Glyceraldehyde 3-phosphate <=> Glycerone phosphate (R01015, EC 5.3.1.1). Catalysed by triosephosphate isomerase (TIM): tpiA (LSL_1164).
6) D-Glyceraldehyde 3-phosphate <=> 3-Phospho-D-glyceroyl phosphate. D-Glyceraldehyde 3-phosphate + Orthophosphate + NAD+ <=> 3-Phospho-D-glyceroyl phosphate + NADH + H+ (R01061, EC 1.2.1.12). Catalysed by glyceraldehyde 3-phosphate dehydrogenase (phosphorylating): gapA (LSL_1166).
7) 3-Phospho-D-glyceroyl phosphate <=> 3-Phospho-D-glycerate. ATP + 3-Phospho-D-glycerate <=> ADP + 3-Phospho-D-glyceroyl phosphate (R01512, EC 2.7.2.3). Catalysed by phosphoglycerate kinase: pgk (LSL_1165).
8) 3-Phospho-D-glycerate <=> 2-Phospho-D-glycerate. 2-Phospho-D-glycerate <=> 3-Phospho-D-glycerate (R01518, EC 5.4.2.11). Catalysed by 2,3-bisphosphoglycerate-dependent phosphoglycerate mutase: gpmA (LSL_1255), gpmA (LSL_1498).
9) 2-Phospho-D-glycerate <=> Phosphoenolpyruvate. 2-Phospho-D-glycerate <=> Phosphoenolpyruvate + H2O (R00658, EC 4.2.1.11). Catalysed by enolase 1/2/3: eno (LSL_1163).
10) Phosphoenolpyruvate <=> Pyruvate. ATP + Pyruvate <=> ADP + Phosphoenolpyruvate (R00200, EC 2.7.1.40). Catalysed by pyruvate kinase: pykF (LSL_0867).

## Lysine biosynthesis, acetyl-DAP pathway, aspartate => lysine (module M00525, complete in this genome)
1) L-Aspartate <=> 4-Phospho-L-aspartate. ATP + L-Aspartate <=> ADP + 4-Phospho-L-aspartate (R00480, EC 2.7.2.4). Catalysed by aspartate kinase: lysC (LSL_1058).
2) 4-Phospho-L-aspartate <=> L-Aspartate 4-semialdehyde. L-Aspartate 4-semialdehyde + Orthophosphate + NADP+ <=> 4-Phospho-L-aspartate + NADPH + H+ (R02291, EC 1.2.1.11). Catalysed by aspartate-semialdehyde dehydrogenase: asd (LSL_0313).
3) L-Aspartate 4-semialdehyde <=> (2S,4S)-4-Hydroxy-2,3,4,5-tetrahydrodipicolinate. L-Aspartate 4-semialdehyde + Pyruvate <=> (2S,4S)-4-Hydroxy-2,3,4,5-tetrahydrodipicolinate + H2O (R10147, EC 4.3.3.7). Catalysed by 4-hydroxy-tetrahydrodipicolinate synthase: dapA (LSL_0639).
4) (2S,4S)-4-Hydroxy-2,3,4,5-tetrahydrodipicolinate <=> 2,3,4,5-Tetrahydrodipicolinate. 2,3,4,5-Tetrahydrodipicolinate + NAD+ + H2O <=> (2S,4S)-4-Hydroxy-2,3,4,5-tetrahydrodipicolinate + NADH + H+ (R04198, EC 1.17.1.8). Catalysed by 4-hydroxy-tetrahydrodipicolinate reductase: dapB (LSL_0705). Alternatively: 2,3,4,5-Tetrahydrodipicolinate + NADP+ + H2O <=> (2S,4S)-4-Hydroxy-2,3,4,5-tetrahydrodipicolinate + NADPH + H+ (R04199, EC 1.17.1.8). Catalysed by 4-hydroxy-tetrahydrodipicolinate reductase: dapB.
5) 2,3,4,5-Tetrahydrodipicolinate <=> N-Acetyl-L-2-amino-6-oxopimelate. 2,3,4,5-Tetrahydrodipicolinate + Acetyl-CoA + H2O <=> N-Acetyl-L-2-amino-6-oxopimelate + CoA (R04364, EC 2.3.1.89). Catalysed by tetrahydrodipicolinate N-acetyltransferase: LSL_0468.
6) N-Acetyl-L-2-amino-6-oxopimelate <=> N6-Acetyl-LL-2,6-diaminoheptanedioate. N6-Acetyl-LL-2,6-diaminoheptanedioate + 2-Oxoglutarate <=> N-Acetyl-L-2-amino-6-oxopimelate + L-Glutamate (R04467, EC 2.6.1.-). Catalysed by aminotransferase: araT (LSL_0307), araT (LSL_0835).
7) N6-Acetyl-LL-2,6-diaminoheptanedioate <=> LL-2,6-Diaminoheptanedioate. N6-Acetyl-LL-2,6-diaminoheptanedioate + H2O <=> Acetate + LL-2,6-Diaminoheptanedioate (R02733, EC 3.5.1.47). Catalysed by N-acetyldiaminopimelate deacetylase: LSL_0469.
8) LL-2,6-Diaminoheptanedioate <=> meso-2,6-Diaminoheptanedioate (R02735, EC 5.1.1.7). Catalysed by diaminopimelate epimerase: dapF (LSL_0856).
9) meso-2,6-Diaminoheptanedioate <=> L-Lysine. meso-2,6-Diaminoheptanedioate <=> L-Lysine + CO2 (R00451, EC 4.1.1.20). Catalysed by diaminopimelate decarboxylase: lysA (LSL_1004).

## Deoxyribonucleotide biosynthesis, ADP/GDP/CDP/UDP => dATP/dGTP/dCTP/dUTP (module M00053, complete in this genome)
1) ADP <=> dADP. dADP + Thioredoxin disulfide + H2O <=> Thioredoxin + ADP (R02017, EC 1.17.4.1). Catalysed by ribonucleoside-diphosphate reductase alpha chain: nrdA (LSL_1232); ribonucleoside-diphosphate reductase beta chain: nrdB (LSL_1233).
2) dADP <=> dATP. ATP + dADP <=> ADP + dATP (R01137, EC 2.7.4.6). Catalysed by nucleoside-diphosphate kinase: ndk (LSL_1936).
3) New starting compound: GDP <=> dGDP. dGDP + Thioredoxin disulfide + H2O <=> GDP + Thioredoxin (R02019, EC 1.17.4.1). Catalysed by ribonucleoside-diphosphate reductase alpha chain: nrdA; ribonucleoside-diphosphate reductase beta chain: nrdB.
4) dGDP <=> dGTP. ATP + dGDP <=> ADP + dGTP (R01857, EC 2.7.4.6). Catalysed by nucleoside-diphosphate kinase: ndk.
5) New starting compound: CDP <=> dCDP. dCDP + Thioredoxin disulfide + H2O <=> Thioredoxin + CDP (R02024, EC 1.17.4.1). Catalysed by ribonucleoside-diphosphate reductase alpha chain: nrdA; ribonucleoside-diphosphate reductase beta chain: nrdB.
6) dCDP <=> dCTP. ATP + dCDP <=> ADP + dCTP (R02326, EC 2.7.4.6). Catalysed by nucleoside-diphosphate kinase: ndk.
7) New starting compound: UDP <=> dUDP. dUDP + Thioredoxin disulfide + H2O <=> Thioredoxin + UDP (R02018, EC 1.17.4.1). Catalysed by ribonucleoside-diphosphate reductase alpha chain: nrdA; ribonucleoside-diphosphate reductase beta chain: nrdB.
8) dUDP <=> dUTP. ATP + dUDP <=> ADP + dUTP (R02331, EC 2.7.4.6). Catalysed by nucleoside-diphosphate kinase: ndk.

## Gluconeogenesis, oxaloacetate => fructose-6P (module M00003, complete in this genome)
1) Oxaloacetate <=> Phosphoenolpyruvate. ATP + Oxaloacetate <=> ADP + Phosphoenolpyruvate + CO2 (R00341, EC 4.1.1.49). Catalysed by phosphoenolpyruvate carboxykinase (ATP): pckA (LSL_0395).
2) Phosphoenolpyruvate <=> 2-Phospho-D-glycerate. Reaction R00658 (eno), as in step 9 of module M00001.
3) 2-Phospho-D-glycerate <=> 3-Phospho-D-glycerate. Reaction R01518 (gpmA), as in step 8 of module M00001.
4) 3-Phospho-D-glycerate <=> 3-Phospho-D-glyceroyl phosphate. Reaction R01512 (pgk), as in step 7 of module M00001.
5) 3-Phospho-D-glyceroyl phosphate <=> D-Glyceraldehyde 3-phosphate. Reaction R01061 (gapA), as in step 6 of module M00001.
6) D-Glyceraldehyde 3-phosphate <=> Glycerone phosphate. Reaction R01015 (tpiA), as in step 5 of module M00001.
7) Glycerone phosphate + D-Glyceraldehyde 3-phosphate <=> D-Fructose 1,6-bisphosphate. Reaction R01068 (fba), as in step 4 of module M00001.
8) D-Fructose 1,6-bisphosphate <=> D-Fructose 6-phosphate. D-Fructose 1,6-bisphosphate + H2O <=> D-Fructose 6-phosphate + Orthophosphate (R00762, EC 3.1.3.11). Catalysed by fructose-1,6-bisphosphatase III: LSL_1903.

## UDP-MurNAc biosynthesis, Fru-6P => UDP-MurNAc (module M00995, complete in this genome)
1) D-Fructose 6-phosphate <=> D-Glucosamine 6-phosphate. L-Glutamine + D-Fructose 6-phosphate <=> L-Glutamate + D-Glucosamine 6-phosphate (R00768, EC 2.6.1.16). Catalysed by glutamine---fructose-6-phosphate transaminase (isomerizing): glmS (LSL_1627).
2) D-Glucosamine 6-phosphate <=> alpha-D-Glucosamine 1-phosphate. alpha-D-Glucosamine 1-phosphate <=> D-Glucosamine 6-phosphate (R02060, EC 5.4.2.10). Catalysed by phosphoglucosamine mutase: glmM (LSL_1144).
3) alpha-D-Glucosamine 1-phosphate <=> N-Acetyl-alpha-D-glucosamine 1-phosphate. Acetyl-CoA + alpha-D-Glucosamine 1-phosphate <=> CoA + N-Acetyl-alpha-D-glucosamine 1-phosphate (R05332, EC 2.3.1.157). Catalysed by bifunctional UDP-N-acetylglucosamine pyrophosphorylase / glucosamine-1-phosphate N-acetyltransferase: glmU (LSL_0317).
4) N-Acetyl-alpha-D-glucosamine 1-phosphate <=> UDP-N-acetyl-alpha-D-glucosamine. UTP + N-Acetyl-alpha-D-glucosamine 1-phosphate <=> Diphosphate + UDP-N-acetyl-alpha-D-glucosamine (R00416, EC 2.7.7.23). Catalysed by bifunctional UDP-N-acetylglucosamine pyrophosphorylase / glucosamine-1-phosphate N-acetyltransferase: glmU.
5) UDP-N-acetyl-alpha-D-glucosamine <=> UDP-N-acetyl-3-(1-carboxyvinyl)-D-glucosamine. Phosphoenolpyruvate + UDP-N-acetyl-alpha-D-glucosamine <=> UDP-N-acetyl-3-(1-carboxyvinyl)-D-glucosamine + Orthophosphate (R00660, EC 2.5.1.7). Catalysed by UDP-N-acetylglucosamine 1-carboxyvinyltransferase: murA (LSL_0345), murA (LSL_0603).
6) UDP-N-acetyl-3-(1-carboxyvinyl)-D-glucosamine <=> UDP-N-acetylmuramate. UDP-N-acetylmuramate + NAD+ <=> UDP-N-acetyl-3-(1-carboxyvinyl)-D-glucosamine + NADH + H+ (R03191, EC 1.3.1.98). Catalysed by UDP-N-acetylmuramate dehydrogenase: murB (LSL_1148). Alternatively: UDP-N-acetylmuramate + NADP+ <=> UDP-N-acetyl-3-(1-carboxyvinyl)-D-glucosamine + NADPH + H+ (R03192, EC 1.3.1.98). Catalysed by UDP-N-acetylmuramate dehydrogenase: murB.

## Threonine biosynthesis, aspartate => homoserine => threonine (module M00018, complete in this genome)
1) L-Aspartate <=> 4-Phospho-L-aspartate. Reaction R00480 (lysC), as in step 1 of module M00525.
2) 4-Phospho-L-aspartate <=> L-Aspartate 4-semialdehyde. Reaction R02291 (asd), as in step 2 of module M00525.
3) L-Aspartate 4-semialdehyde <=> L-Homoserine. L-Homoserine + NAD+ <=> L-Aspartate 4-semialdehyde + NADH + H+ (R01773, EC 1.1.1.3). Catalysed by homoserine dehydrogenase: thrA (LSL_1519). Alternatively: L-Homoserine + NADP+ <=> L-Aspartate 4-semialdehyde + NADPH + H+ (R01775, EC 1.1.1.3). Catalysed by homoserine dehydrogenase: thrA.
4) L-Homoserine <=> O-Phospho-L-homoserine. ATP + L-Homoserine <=> ADP + O-Phospho-L-homoserine (R01771, EC 2.7.1.39). Catalysed by homoserine kinase: thrB (LSL_1518).
5) O-Phospho-L-homoserine <=> L-Threonine. O-Phospho-L-homoserine + H2O <=> L-Threonine + Orthophosphate (R01466, EC 4.2.3.1). Catalysed by threonine synthase: thrC (LSL_1521).

## Pyrimidine deoxyribonucleotide biosynthesis, UDP => dTTP (module M00938, complete in this genome)
1) UDP <=> dUDP. Reaction R02018 (nrdA, nrdB), as in step 7 of module M00053.
2) dUDP <=> dUTP. Reaction R02331 (ndk), as in step 8 of module M00053.
3) dUTP <=> dUMP. dUTP + H2O <=> dUMP + Diphosphate (R02100, EC 3.6.1.23). Catalysed by dUTP diphosphatase: dut (LSL_1251).
4) dUMP <=> dTMP. dUMP + 5,10-Methylenetetrahydrofolate <=> Dihydrofolate + dTMP (R02101, EC 2.1.1.45). Catalysed by thymidylate synthase: thyA (LSL_0708).
5) dTMP <=> dTDP. ATP + dTMP <=> ADP + dTDP (R02094, EC 2.7.4.9). Catalysed by dTMP kinase: tmk (LSL_1224).
6) dTDP <=> dTTP. ATP + dTDP <=> ADP + dTTP (R02093, EC 2.7.4.6). Catalysed by nucleoside-diphosphate kinase: ndk.

## Guanine ribonucleotide biosynthesis, IMP => GDP,GTP (module M00050, complete in this genome)
1) IMP <=> Xanthosine 5'-phosphate. IMP + NAD+ + H2O <=> Xanthosine 5'-phosphate + NADH + H+ (R01130, EC 1.1.1.205). Catalysed by IMP dehydrogenase: guaB (LSL_1452).
2) Xanthosine 5'-phosphate <=> GMP. ATP + Xanthosine 5'-phosphate + Ammonia <=> AMP + Diphosphate + GMP (R01230, EC 6.3.5.2). Catalysed by GMP synthase (glutamine-hydrolysing): guaA (LSL_1537). Alternatively: ATP + Xanthosine 5'-phosphate + L-Glutamine + H2O <=> AMP + Diphosphate + GMP + L-Glutamate (R01231, EC 6.3.5.2). Catalysed by GMP synthase (glutamine-hydrolysing): guaA.
3) GMP <=> GDP. ATP + GMP <=> ADP + GDP (R00332, EC 2.7.4.8). Catalysed by guanylate kinase: gmk (LSL_0611).
4) GDP <=> GTP. ATP + GDP <=> ADP + GTP (R00330, EC 2.7.4.6). Catalysed by nucleoside-diphosphate kinase: ndk.

## Pyrimidine ribonucleotide biosynthesis, UMP => UDP/UTP,CDP/CTP (module M00052, complete in this genome)
1) UMP <=> UDP. ATP + UMP <=> ADP + UDP (R00158, EC 2.7.4.22). Catalysed by uridylate kinase: pyrH (LSL_0561).
2) UDP <=> UTP. ATP + UDP <=> ADP + UTP (R00156, EC 2.7.4.6). Catalysed by nucleoside-diphosphate kinase: ndk.
3) UTP <=> CTP. ATP + UTP + Ammonia <=> ADP + Orthophosphate + CTP (R00571, EC 6.3.4.2). Catalysed by CTP synthase: pyrG (LSL_0342). Alternatively: ATP + UTP + L-Glutamine + H2O <=> ADP + Orthophosphate + CTP + L-Glutamate (R00573, EC 6.3.4.2). Catalysed by CTP synthase: pyrG.
4) CTP <=> CDP. ATP + CDP <=> ADP + CTP (R00570, EC 2.7.4.6). Catalysed by nucleoside-diphosphate kinase: ndk.
